Glucocorticoid biosynthesis in Homo sapiens
Subsystem of blankName (saracardoso/Metabolic_Models), a genome-scale metabolic model of Homo sapiens. It holds 11 reactions and 8 genes.

1. MAR01979, EC 1.1.1.145
   NAD+ + pregnenolone => H+ + NADH + pregn-5-ene-3,20-dione  (cytosol)
   Genes: HSD3B1 or HSD3B2
   Evidence: PMID 2243100, 2770297, 1944309, 12832414 Closed in the default model.

2. MAR01980, EC 5.3.3.1
   pregn-5-ene-3,20-dione => progesterone  (cytosol)
   Genes: HSD3B1 or HSD3B2
   Evidence: PMID 2243100, 2770297, 1944309, 12832414 Closed in the default model.

3. MAR01981, EC 1.14.99.9
   H+ + NADPH + O2 + progesterone => 17alpha-hydroxyprogesterone + H2O + NADP+  (cytosol)
   Genes: CYP17A1
   Evidence: PMID 10406467 Closed in the default model.

4. MAR01985, EC 1.14.99.-
   17alpha-hydroxyprogesterone + NADPH + O2 => 4-androstene-3,17-dione + acetate + H2O + NADP+  (cytosol)
   Genes: CYP17A1 or BCO2
   Evidence: PMID 7578007, 10049998, 10049998, 7578007

5. MAR01988, EC 1.14.99.10
   17alpha-hydroxyprogesterone + H+ + NADPH + O2 => 11-deoxycortisol + H2O + NADP+  (cytosol)
   Genes: CYP21A2
   Evidence: PMID 3487786, 3038528 Closed in the default model.

6. MAR01987, EC 1.14.99.-
   17alpha-hydroxyprogesterone + NADPH + O2 => 4-androstene-3,17-dione + acetate + H2O + NADP+  (endoplasmic reticulum)
   Genes: CYP17A1 or BCO2
   Evidence: PMID 7578007, 10049998, 10049998, 7578007 Closed in the default model.

7. MAR01995, EC 1.14.15.4
   11-deoxycortisol + H+ + NADPH + O2 => cortisol + H2O + NADP+  (mitochondria)
   Genes: CYP11B1 or CYP11B2
   Evidence: PMID 2592361, 1741400, 9536209 Closed in the default model.

8. MAR02000, EC 1.14.15.4, 1.14.99.-
   cortisol + H+ + 2 NADPH + O2 => 11beta-hydroxyandrost-4-ene-3,17-dione + acetate + 2 H2O + 2 NADP+  (mitochondria)
   Genes: CYP17A1 or CYP11B1 or CYP11B2 or BCO2
   Evidence: PMID 10049998

9. MAR01996, EC 1.1.1.146
   cortisol + NADP+ => cortisone + H+ + NADPH  (cytosol)
   Genes: HSD11B1
   Evidence: PMID 1885595

10. MAR01999, EC 1.14.15.4, 1.14.99.9
   cortisol + H+ + 2 NADPH + O2 => 11beta-hydroxyandrost-4-ene-3,17-dione + acetate + 2 H2O + 2 NADP+  (cytosol)
   Genes: CYP17A1 or CYP11B1 or CYP11B2 or BCO2
   Evidence: PMID 10049998

11. MAR02001, EC 1.14.15.4, 1.14.99.-
   cortisol + H+ + 2 NADPH + O2 => 11beta-hydroxyandrost-4-ene-3,17-dione + acetate + 2 H2O + 2 NADP+  (endoplasmic reticulum)
   Genes: CYP17A1 or CYP11B1 or CYP11B2 or BCO2
   Evidence: PMID 10049998 Closed in the default model.

Genes: HSD3B1, HSD3B2, CYP17A1, BCO2, CYP21A2, CYP11B1, CYP11B2, HSD11B1